Oscillatoria_nigro-viridis_PCC_7112_net_KBase_model (jackmeersman/ComputationalBiologyResearch): Pyrimidine metabolism
Organism: an organism or community that the file does not name
39 reactions and 46 genes.
The model file names no subsystems; reactions are grouped by the subsystem or pathway that their identifiers have in BiGG, VMH, KEGG or MetaCyc, so a group may be only a fragment of its pathway.

1. ATP:CMP phosphotransferase, EC 2.7.4.14, 2.7.4.25
   ATP + CMP + H+ <=> ADP + CDP  (cytosol_0)
   Genes: kb|g.26006.CDS.2989

2. ATP CDP phosphotransferase, EC 2.7.4.6
   ATP + CDP <=> ADP + CTP  (cytosol_0)
   Genes: kb|g.26006.CDS.1665

3. UTP:ammonia ligase(ADP-forming), EC 6.3.4.2
   ATP + NH3 + UTP <=> ADP + Phosphate + CTP + 2 H+  (cytosol_0)
   Genes: ((kb|g.26006.CDS.1282)) or ((kb|g.26006.CDS.2641))

4. 2 Deoxyuridine 5 triphosphate oxydized thioredoxin 2 oxidoreductase, EC 1.17.4.2
   trdrd + CTP => dCTP + H2O + trdox  (cytosol_0)
   Genes: unknown gene

5. ATP dCDP phosphotransferase, EC 2.7.4.6
   ATP + dCDP <=> ADP + dCTP  (cytosol_0)
   Genes: kb|g.26006.CDS.1665

6. NADPH oxidized thioredoxin oxidoreductase, EC 1.6.4.5, 1.8.1.9
   NADPH + H+ + trdox <=> NADP + trdrd  (cytosol_0)
   Genes: kb|g.26006.CDS.7793 or kb|g.26006.CDS.7888

7. ATP dCMP phosphotransferase, EC 2.7.4.14, 2.7.4.25
   ATP + H+ + dCMP <=> ADP + dCDP  (cytosol_0)
   Genes: kb|g.26006.CDS.2989

8. Cytosine aminohydrolase, EC 3.5.4.1
   H2O + H+ + Cytosine => NH3 + Uracil  (cytosol_0)
   Genes: kb|g.26006.CDS.7199 or kb|g.26006.CDS.3791

9. uracil hydro lyase adding D ribose 5 phosphatepseudouridine 5 phosphate forming, EC 3.2.-.-, 4.2.1.70
   Uracil + ribose-5-phosphate => H2O + Pseudouridine 5'-phosphate  (cytosol_0)
   Genes: ((kb|g.26006.CDS.6516) and (kb|g.26006.CDS.1538)) or ((kb|g.26006.CDS.6375) and (kb|g.26006.CDS.798) and (kb|g.26006.CDS.3567) and (kb|g.26006.CDS.2620))

10. UMP diphosphate phospho alpha D ribosyltransferase, EC 2.4.2.9
   Uracil + PRPP => PPi + H+ + UMP  (cytosol_0)
   Genes: kb|g.26006.CDS.7634 or kb|g.26006.CDS.6065

11. GTP:uridine 5'-phosphotransferase, EC 2.7.1.48
   GTP + Uridine <=> GDP + H+ + UMP  (cytosol_0)
   Genes: kb|g.26006.CDS.7712

12. ATP UMP phosphotransferase, EC 2.7.4.14, 2.7.4.22, 2.7.4.4
   ATP + H+ + UMP <=> ADP + UDP  (cytosol_0)
   Genes: ((kb|g.26006.CDS.7230)) or ((kb|g.26006.CDS.6804 or kb|g.26006.CDS.6092)) or ((kb|g.26006.CDS.3624))

13. ATP:uridine 5'-phosphotransferase, EC 2.7.1.48
   ATP + Uridine <=> ADP + H+ + UMP  (cytosol_0)
   Genes: kb|g.26006.CDS.7712

14. ITP:uridine 5'-phosphotransferase, EC 2.7.1.48
   ITP + Uridine <=> H+ + IDP + UMP  (cytosol_0)
   Genes: kb|g.26006.CDS.7712

15. ITP:cytidine 5'-phosphotransferase, EC 2.7.1.48
   ITP + Cytidine <=> CMP + H+ + IDP  (cytosol_0)
   Genes: kb|g.26006.CDS.2989

16. Uridine phosphate alpha D ribosyltransferase, EC 2.4.2.2, 2.4.2.3
   Phosphate + Uridine <=> Uracil + Ribose 1-phosphate  (cytosol_0)
   Genes: kb|g.26006.CDS.6044

17. dCMP aminohydrolase, EC 3.5.4.12
   H2O + H+ + dCMP => NH3 + dUMP  (cytosol_0)
   Genes: kb|g.26006.CDS.6808

18. ATP dUMP phosphotransferase, EC 2.7.4.4, 2.7.4.9
   ATP + H+ + dUMP <=> ADP + dUDP  (cytosol_0)
   Genes: ((kb|g.26006.CDS.7230)) or ((kb|g.26006.CDS.3624))

19. ATP dUDP phosphotransferase, EC 2.7.4.6
   ATP + dUDP <=> ADP + dUTP  (cytosol_0)
   Genes: kb|g.26006.CDS.1665

20. dUTP nucleotidohydrolase, EC 3.6.1.19, 3.6.1.23
   H2O + dUTP => PPi + 2 H+ + dUMP  (cytosol_0)
   Genes: ((kb|g.26006.CDS.6329)) or ((kb|g.26006.CDS.5879))

21. 2 Deoxyuridine 5 monophosphate phosphohydrolase, EC 3.1.3.5
   H2O + dUMP => Phosphate + Deoxyuridine  (cytosol_0)
   Genes: kb|g.26006.CDS.7065 or kb|g.26006.CDS.4060

22. 5,10-Methylenetetrahydrofolate:dUMP C-methyltransferase, EC 2.1.1.45
   5-10-Methylenetetrahydrofolate + dUMP => dTMP + Dihydrofolate  (cytosol_0)
   Genes: kb|g.26006.CDS.6826

23. ATP:dTMP phosphotransferase, EC 2.7.4.12, 2.7.4.13, 2.7.4.9
   ATP + H+ + dTMP <=> ADP + dTDP  (cytosol_0)
   Genes: kb|g.26006.CDS.6338 or kb|g.26006.CDS.916

24. ATP dTDP phosphotransferase, EC 2.7.4.6
   ATP + dTDP <=> ADP + TTP  (cytosol_0)
   Genes: kb|g.26006.CDS.1665

25. Orotidine 5 phosphate diphosphate phospho alpha D ribosyl transferase, EC 2.4.2.10
   PRPP + Orotate => PPi + H+ + Orotidylic acid  (cytosol_0)
   Genes: ((kb|g.26006.CDS.2038 or kb|g.26006.CDS.3780)) or ((kb|g.26006.CDS.6494))

26. orotidine 5 phosphate carboxy lyase UMP forming, EC 4.1.1.23
   H+ + Orotidylic acid => CO2 + UMP  (cytosol_0)
   Genes: kb|g.26006.CDS.2038 or kb|g.26006.CDS.3874

27. (S)-Dihydroorotate amidohydrolase, EC 3.5.2.3
   H2O + S-Dihydroorotate <=> H+ + N-Carbamoyl-L-aspartate  (cytosol_0)
   Genes: ((kb|g.26006.CDS.468 or kb|g.26006.CDS.850)) or ((kb|g.26006.CDS.1367))

28. GTP:cytidine 5'-phosphotransferase, EC 2.7.1.-, 2.7.1.48
   GTP + Cytidine <=> GDP + CMP + H+  (cytosol_0)
   Genes: kb|g.26006.CDS.7712

29. 5-Methylcytosine aminohydrolase, EC 3.5.4.1
   H2O + H+ + 5-Methylcytosine => NH3 + Thymine  (cytosol_0)
   Genes: kb|g.26006.CDS.3791 or kb|g.26006.CDS.7199

30. hydrogen carbonate L glutamine amido ligase ADP forming carbamate phosphorylating, EC 6.3.5.5
   H2O + 2 ATP + L-Glutamine + H2CO3 => 2 ADP + Phosphate + L-Glutamate + 2 H+ + Carbamoylphosphate  (cytosol_0)
   Genes: (kb|g.26006.CDS.3519) and (kb|g.26006.CDS.1199)

31. Carbamoyl-phosphate:L-aspartate carbamoyltransferase, EC 2.1.3.2
   L-Aspartate + Carbamoylphosphate => Phosphate + H+ + N-Carbamoyl-L-aspartate  (cytosol_0)
   Genes: kb|g.26006.CDS.2338

32. ATP:cytidine 5'-phosphotransferase, EC 2.7.1.-, 2.7.1.213, 2.7.1.48
   ATP + Cytidine <=> ADP + CMP + H+  (cytosol_0)
   Genes: kb|g.26006.CDS.7712

33. Deoxycytidine aminohydrolase, EC 3.5.4.14, 3.5.4.5
   H2O + H+ + Deoxycytidine => NH3 + Deoxyuridine  (cytosol_0)
   Genes: kb|g.26006.CDS.6669 or kb|g.26006.CDS.6300

34. 5,6-Dihydrouracil amidohydrolase, EC 3.5.2.2
   H2O + Hydrouracil => H+ + 3-Ureidopropanoate  (cytosol_0)
   Genes: kb|g.26006.CDS.1168 or kb|g.26006.CDS.5713 or kb|g.26006.CDS.2174 or kb|g.26006.CDS.6513

35. Cytidine aminohydrolase, EC 3.5.4.5
   H2O + H+ + Cytidine => NH3 + Uridine  (cytosol_0)
   Genes: kb|g.26006.CDS.6300 or kb|g.26006.CDS.6669

36. 5,6-Dihydrothymine amidohydrolase, EC 3.5.2.2
   H2O + Dihydrothymine => H+ + 3-Ureidoisobutyrate  (cytosol_0)
   Genes: kb|g.26006.CDS.2174 or kb|g.26006.CDS.6513 or kb|g.26006.CDS.5713 or kb|g.26006.CDS.1168

37. ATP UDP phosphotransferase, EC 2.7.4.6
   ATP + UDP <=> ADP + UTP  (cytosol_0)
   Genes: kb|g.26006.CDS.1665

38. UTP L glutamine amido ligase ADP forming, EC 6.3.4.2
   H2O + ATP + L-Glutamine + UTP => ADP + Phosphate + L-Glutamate + CTP + 2 H+  (cytosol_0)
   Genes: ((kb|g.26006.CDS.1282)) or ((kb|g.26006.CDS.2641))

39. UTP:cytidine 5'-phosphotransferase, EC 2.7.1.48
   UTP + Cytidine <=> UDP + CMP + H+  (cytosol_0)
   Genes: kb|g.26006.CDS.7712

Genes: kb|g.26006.CDS.2989, kb|g.26006.CDS.1665, kb|g.26006.CDS.2038, kb|g.26006.CDS.3874, kb|g.26006.CDS.7199, kb|g.26006.CDS.3791, kb|g.26006.CDS.6808, kb|g.26006.CDS.3780, kb|g.26006.CDS.6494, kb|g.26006.CDS.468, kb|g.26006.CDS.850, kb|g.26006.CDS.1367, kb|g.26006.CDS.7712, kb|g.26006.CDS.6516, kb|g.26006.CDS.1538, kb|g.26006.CDS.6375, kb|g.26006.CDS.798, kb|g.26006.CDS.3567, kb|g.26006.CDS.2620, kb|g.26006.CDS.7634, kb|g.26006.CDS.6065, kb|g.26006.CDS.1282, kb|g.26006.CDS.2641, kb|g.26006.CDS.2338, kb|g.26006.CDS.3519, kb|g.26006.CDS.1199, kb|g.26006.CDS.6044, kb|g.26006.CDS.7230, kb|g.26006.CDS.3624, kb|g.26006.CDS.6669, kb|g.26006.CDS.6300, kb|g.26006.CDS.1168, kb|g.26006.CDS.5713, kb|g.26006.CDS.2174, kb|g.26006.CDS.6513, kb|g.26006.CDS.7065, kb|g.26006.CDS.4060, kb|g.26006.CDS.6804, kb|g.26006.CDS.6092, kb|g.26006.CDS.6329, kb|g.26006.CDS.5879, kb|g.26006.CDS.6338, kb|g.26006.CDS.916, kb|g.26006.CDS.7793, kb|g.26006.CDS.7888, kb|g.26006.CDS.6826